Cell Envelope Biosynthesis in an organism or community that the file does not name
Subsystem of P1_A3 (Mvgnu/glyclact), a genome-scale metabolic model of an organism or community that the file does not name. It holds 42 reactions and 31 genes.
The model file names no subsystems; reactions are grouped by the subsystem or pathway that their identifiers have in BiGG, VMH, KEGG or MetaCyc, so a group may be only a fragment of its pathway.

1. 3-hydroxyacyl-[acyl-carrier-protein] dehydratase (n-C8:0), EC 2.3.1.-, 2.3.1.85, 2.3.1.86, 4.2.1.58, 4.2.1.59, 4.2.1.61
   (R)-3-Hydroxyoctanoyl-[acyl-carrier protein] → H2O + Trans-Oct-2-enoyl-[acyl-carrier protein]  (cytosol)
   KEGG R04537; MetaNetX MNXR94888

2. Enoyl-[acyl-carrier-protein] reductase (NADH) (n-C8:0), EC 2.3.1.-
   H+ + NADH + Trans-Oct-2-enoyl-[acyl-carrier protein] → NAD+ + Octanoyl-ACP (n-C8:0ACP)  (cytosol)
   Genes: LPDLLENK_02918
   MetaNetX MNXR97867

3. Fatty-acyl-ACP hydrolase, EC 3.1.2.21
   H2O + Octanoyl-ACP (n-C8:0ACP) → Acyl carrier protein + H+ + Octanoate (n-C8:0)  (cytosol)
   Genes: LPDLLENK_00745
   MetaNetX MNXR99125

4. Acyl-[acyl-carrier-protein] synthetase  (n-C14:1), EC 6.2.1.20
   Acyl carrier protein + ATP + Tetradecenoate (n-C14:1) → AMP + Diphosphate + Cis-tetradec-7-enoyl-[acyl-carrier protein] (n-C14:1)  (cytosol)
   Genes: LPDLLENK_01013
   MetaNetX MNXR95141

5. Acyl-[acyl-carrier-protein] synthetase  (n-C16:1)
   Acyl carrier protein + ATP + Hexadecenoate (n-C16:1) → AMP + Cis-hexadec-9-enoyl-[acyl-carrier protein] (n-C16:1) + Diphosphate  (cytosol)
   Genes: LPDLLENK_01013
   MetaNetX MNXR95143

6. Acyl-[acyl-carrier-protein] synthetase  (n-C12:0), EC 6.2.1.
   Acyl carrier protein + ATP + Dodecanoate (n-C12:0) → AMP + Dodecanoyl-ACP (n-C12:0ACP) + Diphosphate  (cytosol)
   Genes: LPDLLENK_01013
   MetaNetX MNXR95146

7. Acyl-[acyl-carrier-protein] synthetase  (n-C8:0), EC 6.2.1.
   Acyl carrier protein + ATP + Octanoate (n-C8:0) → AMP + Octanoyl-ACP (n-C8:0ACP) + Diphosphate  (cytosol)
   Genes: LPDLLENK_01013
   MetaNetX MNXR95148

8. Enoyl-[acyl-carrier-protein] reductase (NADPH) (n-C8:0), EC 2.3.1.86
   H+ + NADPH + Trans-Oct-2-enoyl-[acyl-carrier protein] → NADP+ + Octanoyl-ACP (n-C8:0ACP)  (cytosol)
   Genes: LPDLLENK_01804
   MetaNetX MNXR97868

9. D-alanine-D-alanine ligase (reversible), EC 6.3.2.4
   2 D-Alanine + ATP ⇌ ADP + D-Alanyl-D-alanine + H+ + Phosphate  (cytosol)
   Genes: LPDLLENK_02124 or LPDLLENK_03073
   Rhea 11224, 11225; KEGG R01150; MetaNetX MNXR95678

10. UDP-N-acetylmuramoyl-L-alanyl-D-glutamyl-meso-2,6-diaminopimeloyl-D-alanyl-D-alanine synthetase, EC 6.3.2.10
   D-Alanyl-D-alanine + ATP + UDP-N-acetylmuramoyl-L-alanyl-D-gamma-glutamyl-meso-2,6-diaminopimelate → ADP + H+ + Phosphate + UDP-N-acetylmuramoyl-L-alanyl-D-glutamyl-meso-2,6-diaminopimeloyl-D-alanyl-D-alanine  (cytosol)
   Genes: LPDLLENK_02123 or LPDLLENK_02618
   MetaNetX MNXR105094

11. Phospho-N-acetylmuramoyl-pentapeptide-transferase (meso-2,6-diaminopimelate), EC 2.7.8.13
   Undecaprenyl phosphate + UDP-N-acetylmuramoyl-L-alanyl-D-glutamyl-meso-2,6-diaminopimeloyl-D-alanyl-D-alanine → Undecaprenyl-diphospho-N-acetylmuramoyl-L-alanyl-D-glutamyl-meso-2,6-diaminopimeloyl-D-alanyl-D-alanine + UMP  (cytosol)
   Genes: LPDLLENK_03692
   MetaNetX MNXR102373

12. UDP-N-acetylglucosamine-N-acetylmuramyl-(pentapeptide)pyrophosphoryl-undecaprenol N-acetylglucosamine transferase, EC 2.4.1.227
   UDP-N-acetyl-D-glucosamine + Undecaprenyl-diphospho-N-acetylmuramoyl-L-alanyl-D-glutamyl-meso-2,6-diaminopimeloyl-D-alanyl-D-alanine → H+ + Undecaprenyl-diphospho-N-acetylmuramoyl-(N-acetylglucosamine)-L-ala-D-glu-meso-2,6-diaminopimeloyl-D-ala-D-ala + UDP  (cytosol)
   Genes: LPDLLENK_00078
   Rhea 31227, 31228; KEGG R05032, R06174; MetaNetX MNXR139325

13. Ethanolamine ammonia-lyase, EC 4.3.1.7
   Ethanolamine → Acetaldehyde + Ammonium  (cytosol)
   Genes: LPDLLENK_01753 or (LPDLLENK_01551 and LPDLLENK_01552) or (LPDLLENK_01552 and LPDLLENK_01753)
   Rhea 15313, 15314; KEGG R00749; MetaNetX MNXR97968

14. Fatty-acid-CoA ligase (decanoate transport via vectoral Co-A coupling)
   ATP [cytosol] + CoA [cytosol] + Decanoate (n-C10:0) [periplasm] + H+ [periplasm] → AMP [cytosol] + Decanoyl-CoA (n-C10:0CoA) [cytosol] + H+ [cytosol] + Diphosphate [cytosol]
   Genes: LPDLLENK_04642
   MetaNetX MNXR99142

15. Fatty-acid-CoA ligase (dodecanoate transport via vectoral Co-A coupling)
   ATP [cytosol] + CoA [cytosol] + Dodecanoate (n-C12:0) [periplasm] + H+ [periplasm] → AMP [cytosol] + Dodecanoyl-CoA (n-C12:0CoA) [cytosol] + H+ [cytosol] + Diphosphate [cytosol]
   Genes: LPDLLENK_04642
   MetaNetX MNXR99144

16. Fatty-acid-CoA thioesterase (dodecanoate), EC 3.1.2.2
   Dodecanoyl-CoA (n-C12:0CoA) + H2O → CoA + Dodecanoate (n-C12:0) + H+  (cytosol)
   MetaNetX MNXR99128

17. Fatty-acid-CoA ligase (tetradecanoate transport via vectoral Co-A coupling)
   ATP [cytosol] + CoA [cytosol] + H+ [periplasm] + Tetradecanoate (n-C14:0) [periplasm] → AMP [cytosol] + H+ [cytosol] + Diphosphate [cytosol] + Tetradecanoyl-CoA (n-C14:0CoA) [cytosol]
   Genes: LPDLLENK_04642
   MetaNetX MNXR99147

18. Fatty-acid-CoA thioesterase (tetradecanoate), EC 3.1.2.2
   H2O + Tetradecanoyl-CoA (n-C14:0CoA) → CoA + H+ + Tetradecanoate (n-C14:0)  (cytosol)
   Genes: LPDLLENK_02496
   MetaNetX MNXR99129

19. Fatty-acid-CoA ligase (tetradecenoate transport via vectoral Co-A coupling)
   ATP [cytosol] + CoA [cytosol] + H+ [periplasm] + Tetradecenoate (n-C14:1) [periplasm] → AMP [cytosol] + H+ [cytosol] + Diphosphate [cytosol] + Tetradecenoyl-CoA (n-C14:1CoA) [cytosol]
   Genes: LPDLLENK_04642
   MetaNetX MNXR99149

20. Fatty-acid-CoA thioesterase (tetradecenoate)
   H2O + Tetradecenoyl-CoA (n-C14:1CoA) → CoA + H+ + Tetradecenoate (n-C14:1)  (cytosol)
   MetaNetX MNXR99130

21. Fatty-acid-CoA ligase (hexadecanoate transport via vectoral Co-A coupling)
   ATP [cytosol] + CoA [cytosol] + H+ [periplasm] + Hexadecanoate (n-C16:0) [periplasm] → AMP [cytosol] + H+ [cytosol] + Palmitoyl-CoA (n-C16:0CoA) [cytosol] + Diphosphate [cytosol]
   Genes: LPDLLENK_04642
   Rhea 51716, 51717; MetaNetX MNXR99155

22. Fatty-acid-CoA thioesterase (hexadecanoate), EC 3.1.2.2, 3.1.2.22
   H2O + Palmitoyl-CoA (n-C16:0CoA) → CoA + H+ + Hexadecanoate (n-C16:0)  (cytosol)
   Genes: LPDLLENK_02496
   Rhea 16645, 16646; KEGG R01274; MetaNetX MNXR99131

23. Fatty-acid-CoA ligase (hexadecenoate transport via vectoral Co-A coupling)
   ATP [cytosol] + CoA [cytosol] + H+ [periplasm] + Hexadecenoate (n-C16:1) [periplasm] → AMP [cytosol] + H+ [cytosol] + Hexadecenoyl-CoA (n-C16:1CoA) [cytosol] + Diphosphate [cytosol]
   Genes: LPDLLENK_04642
   MetaNetX MNXR99158

24. Fatty-acid-CoA thioesterase (hexadecenoate)
   H2O + Hexadecenoyl-CoA (n-C16:1CoA) → CoA + H+ + Hexadecenoate (n-C16:1)  (cytosol)
   Genes: LPDLLENK_02496
   MetaNetX MNXR99132

25. Fatty-acid-CoA ligase (octadecanoate transport via vectoral Co-A coupling)
   ATP [cytosol] + CoA [cytosol] + H+ [periplasm] + Octadecanoate (n-C18:0) [periplasm] → AMP [cytosol] + H+ [cytosol] + Diphosphate [cytosol] + Stearoyl-CoA (n-C18:0CoA) [cytosol]
   Genes: LPDLLENK_04642
   Rhea 51720, 51721; MetaNetX MNXR99167

26. Fatty-acid-CoA ligase (octadecenoate transport via vectoral Co-A coupling)
   ATP [cytosol] + CoA [cytosol] + H+ [periplasm] + Octadecenoate (n-C18:1) [periplasm] → AMP [cytosol] + H+ [cytosol] + Octadecenoyl-CoA (n-C18:1CoA) [cytosol] + Diphosphate [cytosol]
   Genes: LPDLLENK_04642
   MetaNetX MNXR99173

27. Fatty-acid-CoA ligase (hexanoate transport via vectoral Co-A coupling)
   ATP [cytosol] + CoA [cytosol] + H+ [periplasm] + Hexanoate (n-C6:0) [periplasm] → AMP [cytosol] + H+ [cytosol] + Hexanoyl-CoA (n-C6:0CoA) [cytosol] + Diphosphate [cytosol]
   Genes: LPDLLENK_04642
   MetaNetX MNXR99204

28. Fatty-acid-CoA ligase (octanoate transport via vectoral Co-A coupling)
   ATP [cytosol] + CoA [cytosol] + H+ [periplasm] + Octanoate (n-C8:0) [periplasm] → AMP [cytosol] + H+ [cytosol] + Octanoyl-CoA (n-C8:0CoA) [cytosol] + Diphosphate [cytosol]
   Genes: LPDLLENK_04642
   Rhea 51824, 51825; MetaNetX MNXR99206

29. Glucosamine-1-phosphate N-acetyltransferase, EC 2.3.1.157, 2.3.1.4
   Acetyl-CoA + D-Glucosamine 1-phosphate → N-Acetyl-D-glucosamine 1-phosphate + CoA + H+  (cytosol)
   Genes: LPDLLENK_04201
   MetaNetX MNXR99841

30. UDP-N-acetylglucosamine diphosphorylase, EC 2.7.7.23
   N-Acetyl-D-glucosamine 1-phosphate + H+ + UTP → Diphosphate + UDP-N-acetyl-D-glucosamine  (cytosol)
   Genes: LPDLLENK_04201
   MetaNetX MNXR105033

31. UDP-N-acetylglucosamine 1-carboxyvinyltransferase, EC 2.5.1.7
   Phosphoenolpyruvate + UDP-N-acetyl-D-glucosamine → Phosphate + UDP-N-acetyl-3-O-(1-carboxyvinyl)-D-glucosamine  (cytosol)
   Genes: LPDLLENK_03264 or LPDLLENK_04743
   Rhea 18681, 18682; KEGG R00660; MetaNetX MNXR105032

32. UDP-N-acetylenolpyruvoylglucosamine reductase, EC 1.3.1.98
   H+ + NADPH + UDP-N-acetyl-3-O-(1-carboxyvinyl)-D-glucosamine → NADP+ + UDP-N-acetylmuramate  (cytosol)
   Genes: LPDLLENK_02151
   Rhea 12248, 12249; KEGG R03192; MetaNetX MNXR141027

33. UDP-N-acetylmuramoyl-L-alanine synthetase, EC 6.3.2.8
   L-Alanine + ATP + UDP-N-acetylmuramate → ADP + H+ + Phosphate + UDP-N-acetylmuramoyl-L-alanine  (cytosol)
   Genes: LPDLLENK_00373
   Rhea 23372, 23373; KEGG R03193; MetaNetX MNXR141024

34. UDP-N-acetylmuramoyl-L-alanyl-D-glutamate synthetase, EC 6.3.2.9
   ATP + D-Glutamate + UDP-N-acetylmuramoyl-L-alanine → ADP + H+ + Phosphate + UDP-N-acetylmuramoyl-L-alanyl-D-glutamate  (cytosol)
   Genes: LPDLLENK_03693
   Rhea 16429, 16430; KEGG R02783; MetaNetX MNXR105038

35. UDP-N-acetylmuramoyl-L-alanyl-D-glutamyl-meso-2,6-diaminopimelate synthetase, EC 6.3.2.13
   Meso-2,6-Diaminoheptanedioate + ATP + UDP-N-acetylmuramoyl-L-alanyl-D-glutamate → ADP + H+ + Phosphate + UDP-N-acetylmuramoyl-L-alanyl-D-gamma-glutamyl-meso-2,6-diaminopimelate  (cytosol)
   Genes: LPDLLENK_03667
   MetaNetX MNXR105013

36. GDP-mannose mannosyl hydrolase
   GDP-D-mannose + H2O → GDP + H+ + D-Mannose  (cytosol)
   Rhea 28102, 28103; MetaNetX MNXR100091

37. Glutamine-fructose-6-phosphate transaminase, EC 2.6.1.16
   D-Fructose 6-phosphate + L-Glutamine → D-Glucosamine 6-phosphate + L-Glutamate  (cytosol)
   Genes: LPDLLENK_03113
   MetaNetX MNXR100107

38. Phosphoglucosamine mutase, EC 5.4.2.10
   D-Glucosamine 1-phosphate ⇌ D-Glucosamine 6-phosphate  (cytosol)
   Genes: LPDLLENK_03118
   Rhea 23424, 23425; KEGG R02060; MetaNetX MNXR102526

39. Glutamate racemase, EC 5.1.1.3
   D-Glutamate ⇌ L-Glutamate  (cytosol)
   Genes: LPDLLENK_00519 or LPDLLENK_00809 or LPDLLENK_04552
   Rhea 12813, 12814; KEGG R00260; MetaNetX MNXR100288

40. Myo-inositol 1-phosphatase, EC 3.1.3.25
   H2O + 1D-myo-Inositol 1-phosphate → Myo-Inositol + Phosphate  (cytosol)
   Genes: LPDLLENK_03642
   Rhea 27670, 27671; KEGG R01185; MetaNetX MNXR101570

41. Undecaprenyl-diphosphatase
   H2O + Undecaprenyl diphosphate → H+ + Phosphate + Undecaprenyl phosphate  (cytosol)
   Genes: LPDLLENK_00708 or LPDLLENK_01952 or LPDLLENK_04825
   Rhea 17069, 17070; MetaNetX MNXR105042

Boundary reactions, extracellular space, leaves the system: Undecaprenyl phosphate.